# Carbon metabolism - Planctopirus limnophila
KEGG pathway plm01200
Organism: Planctopirus limnophila (Prokaryotes > Bacteria > Planctomycetota > Planctopirus)
Projected from a reference pathway through KEGG orthologs, so not all of it need apply to this organism.
Class: Pathway map

Carbon metabolism is the most basic aspect of life. This map presents an overall view of central carbon metabolism, where the number of carbons is shown for each compound denoted by a circle, excluding a cofactor (CoA, CoM, THF, or THMPT) that is replaced by an asterisk. The map contains carbon utilization pathways of glycolysis (map00010), pentose phosphate pathway (map00030), and citrate cycle (map00020), and six known carbon fixation pathways (map00710 and map00720) as well as some pathways of methane metabolism (map00680). The six carbon fixation pathways are: (1) reductive pentose phosphate cycle (Calvin cycle) in plants and cyanobacteria that perform oxygenic photosynthesis, (2) reductive citrate cycle in photosynthetic green sulfur bacteria and some chemolithoautotrophs, (3) 3-hydroxypropionate bi-cycle in photosynthetic green nonsulfur bacteria, two variants of 4-hydroxybutyrate pathways in Crenarchaeota called (4) hydroxypropionate-hydroxybutyrate cycle and (5) dicarboxylate-hydroxybutyrate cycle, and (6) reductive acetyl-CoA pathway in methanogenic bacteria.

[Pentose phosphate pathway (Pentose phosphate cycle) (module M00004, complete in this genome)]
Step 1: beta-D-Glucose 6-phosphate => D-Glucono-1,5-lactone 6-phosphate. beta-D-Glucose 6-phosphate + NADP+ <=> D-Glucono-1,5-lactone 6-phosphate + NADPH + H+ (R02736, EC 1.1.1.363, 1.1.1.49). Catalysed by glucose-6-phosphate 1-dehydrogenase: Plim_1200. Alternatively: beta-D-Glucose 6-phosphate + NAD+ <=> D-Glucono-1,5-lactone 6-phosphate + NADH + H+ (R10907, EC 1.1.1.363). Catalysed by glucose-6-phosphate 1-dehydrogenase: Plim_1200.
Step 2: D-Glucono-1,5-lactone 6-phosphate => 6-Phospho-D-gluconate. D-Glucono-1,5-lactone 6-phosphate + H2O <=> 6-Phospho-D-gluconate (R02035, EC 3.1.1.31). Catalysed by 6-phosphogluconolactonase: Plim_3679.
Step 3: 6-Phospho-D-gluconate => D-Ribulose 5-phosphate. 6-Phospho-D-gluconate + NADP+ <=> D-Ribulose 5-phosphate + CO2 + NADPH + H+ (R01528, EC 1.1.1.44). Catalysed by 6-phosphogluconate dehydrogenase: Plim_2297. Alternatively: 6-Phospho-D-gluconate + NAD+ <=> D-Ribulose 5-phosphate + CO2 + NADH + H+ (R10221, EC 1.1.1.343). Catalysed by 6-phosphogluconate dehydrogenase: Plim_2297.
Step 4: D-Ribulose 5-phosphate <=> D-Xylulose 5-phosphate (R01529, EC 5.1.3.1). Catalysed by ribulose-phosphate 3-epimerase: Plim_0648.
Step 5: From the product of step 3: D-Ribulose 5-phosphate <=> D-Ribose 5-phosphate. D-Ribose 5-phosphate <=> D-Ribulose 5-phosphate (R01056, EC 5.3.1.6). Catalysed by ribose 5-phosphate isomerase B: Plim_2593, Plim_2692.
Step 6: D-Ribose 5-phosphate + D-Xylulose 5-phosphate <=> Sedoheptulose 7-phosphate + D-Glyceraldehyde 3-phosphate. Sedoheptulose 7-phosphate + D-Glyceraldehyde 3-phosphate <=> D-Ribose 5-phosphate + D-Xylulose 5-phosphate (R01641, EC 2.2.1.1). Catalysed by transketolase: Plim_0338, Plim_0339.
Step 7: Sedoheptulose 7-phosphate + D-Glyceraldehyde 3-phosphate <=> D-Erythrose 4-phosphate + D-Fructose 6-phosphate (R08575, EC 2.2.1.2). Catalysed by transaldolase: Plim_3832.
Step 8: D-Erythrose 4-phosphate + D-Xylulose 5-phosphate <=> D-Fructose 6-phosphate + D-Glyceraldehyde 3-phosphate. D-Fructose 6-phosphate + D-Glyceraldehyde 3-phosphate <=> D-Erythrose 4-phosphate + D-Xylulose 5-phosphate (R01067, EC 2.2.1.1). Catalysed by transketolase: Plim_0338, Plim_0339.
Step 9: D-Fructose 6-phosphate <=> alpha-D-Glucose 6-phosphate. alpha-D-Glucose 6-phosphate <=> D-Fructose 6-phosphate (R13199, EC 5.3.1.9). Catalysed by glucose-6-phosphate isomerase: Plim_3994.
Step 10: alpha-D-Glucose 6-phosphate <=> beta-D-Glucose 6-phosphate (R02739, EC 5.3.1.9). Catalysed by glucose-6-phosphate isomerase: Plim_3994.

[Glycolysis (Embden-Meyerhof pathway), glucose => pyruvate (module M00001, complete in this genome)]
Step 1: alpha-D-Glucose => alpha-D-Glucose 6-phosphate. ATP + alpha-D-Glucose <=> ADP + alpha-D-Glucose 6-phosphate (R01786, EC 2.7.1.2). Catalysed by glucokinase: Plim_1388, Plim_2404. Alternatively: Polyphosphate + alpha-D-Glucose <=> Polyphosphate + alpha-D-Glucose 6-phosphate (R02189, EC 2.7.1.63). Catalysed by polyphosphate glucokinase: Plim_0758.
Step 2: alpha-D-Glucose 6-phosphate <=> D-Fructose 6-phosphate. Reaction R13199 (Plim_3994), as in step 9 of module M00004.
Step 3: D-Fructose 6-phosphate => D-Fructose 1,6-bisphosphate. ATP + D-Fructose 6-phosphate <=> ADP + D-Fructose 1,6-bisphosphate (R00756, EC 2.7.1.11). Catalysed by ATP-dependent phosphofructokinase / diphosphate-dependent phosphofructokinase: Plim_0062, Plim_2613, Plim_2681.
Step 4: D-Fructose 1,6-bisphosphate <=> Glycerone phosphate + D-Glyceraldehyde 3-phosphate (R01068, EC 4.1.2.13). Catalysed by fructose-bisphosphate aldolase, class II: Plim_2153.
Step 5: Glycerone phosphate <=> D-Glyceraldehyde 3-phosphate. D-Glyceraldehyde 3-phosphate <=> Glycerone phosphate (R01015, EC 5.3.1.1). Catalysed by triosephosphate isomerase (TIM): Plim_2049.
Step 6: D-Glyceraldehyde 3-phosphate <=> 3-Phospho-D-glyceroyl phosphate. D-Glyceraldehyde 3-phosphate + Orthophosphate + NAD+ <=> 3-Phospho-D-glyceroyl phosphate + NADH + H+ (R01061, EC 1.2.1.12). Catalysed by glyceraldehyde 3-phosphate dehydrogenase (phosphorylating): Plim_0647.
Step 7: 3-Phospho-D-glyceroyl phosphate <=> 3-Phospho-D-glycerate. ATP + 3-Phospho-D-glycerate <=> ADP + 3-Phospho-D-glyceroyl phosphate (R01512, EC 2.7.2.3). Catalysed by phosphoglycerate kinase: Plim_1252.
Step 8: 3-Phospho-D-glycerate <=> 2-Phospho-D-glycerate. 2-Phospho-D-glycerate <=> 3-Phospho-D-glycerate (R01518, EC 5.4.2.12). Catalysed by 2,3-bisphosphoglycerate-independent phosphoglycerate mutase: Plim_0308, Plim_0773.
Step 9: 2-Phospho-D-glycerate <=> Phosphoenolpyruvate. 2-Phospho-D-glycerate <=> Phosphoenolpyruvate + H2O (R00658, EC 4.2.1.11). Catalysed by enolase 1/2/3: Plim_2603.
Step 10: Phosphoenolpyruvate => Pyruvate. ATP + Pyruvate <=> ADP + Phosphoenolpyruvate (R00200, EC 2.7.1.40). Catalysed by pyruvate kinase: Plim_3274.

[Citrate cycle (TCA cycle, Krebs cycle) (module M00009, complete in this genome)]
Step 1: Acetyl-CoA + Oxaloacetate <=> Citrate. Citrate + CoA <=> Acetyl-CoA + H2O + Oxaloacetate (R00351, EC 2.3.3.5). Catalysed by 2-methylcitrate synthase: Plim_0895, Plim_2962.
Step 2: Citrate => Isocitrate. Citrate <=> cis-Aconitate + H2O (R01325, EC 4.2.1.3). Catalysed by aconitate hydratase A / 2-methylisocitrate dehydratase: Plim_2285. Then: Isocitrate <=> cis-Aconitate + H2O (R01900, EC 4.2.1.3). Catalysed by aconitate hydratase A / 2-methylisocitrate dehydratase: Plim_2285. Alternatively: Citrate <=> Isocitrate (R01324, EC 4.2.1.3). Catalysed by aconitate hydratase A / 2-methylisocitrate dehydratase: Plim_2285.
Step 3: Isocitrate <=> 2-Oxoglutarate. Isocitrate + NAD+ <=> 2-Oxoglutarate + CO2 + NADH + H+ (R00709, EC 1.1.1.41). Catalysed by isocitrate dehydrogenase (NAD+): Plim_0079.
Step 4: 2-Oxoglutarate + Enzyme N6-(lipoyl)lysine => [Dihydrolipoyllysine-residue succinyltransferase] S-succinyldihydrolipoyllysine. 2-Oxoglutarate + Thiamin diphosphate <=> 3-Carboxy-1-hydroxypropyl-ThPP + CO2 (R00621, EC 1.2.4.2). Catalysed by 2-oxoglutarate dehydrogenase E1 component: Plim_0622. Then: 3-Carboxy-1-hydroxypropyl-ThPP + Enzyme N6-(lipoyl)lysine <=> [Dihydrolipoyllysine-residue succinyltransferase] S-succinyldihydrolipoyllysine + Thiamin diphosphate (R03316, EC 1.2.4.2). Catalysed by 2-oxoglutarate dehydrogenase E1 component: Plim_0622. Alternatively: 2-Oxoglutarate + Enzyme N6-(lipoyl)lysine <=> [Dihydrolipoyllysine-residue succinyltransferase] S-succinyldihydrolipoyllysine + CO2 (R01700, EC 1.2.4.2). Catalysed by 2-oxoglutarate dehydrogenase E1 component: Plim_0622.
Step 5: [Dihydrolipoyllysine-residue succinyltransferase] S-succinyldihydrolipoyllysine => Succinyl-CoA + Enzyme N6-(dihydrolipoyl)lysine. Succinyl-CoA + Enzyme N6-(dihydrolipoyl)lysine <=> CoA + [Dihydrolipoyllysine-residue succinyltransferase] S-succinyldihydrolipoyllysine (R02570, EC 2.3.1.61). Catalysed by 2-oxoglutarate dehydrogenase E2 component (dihydrolipoamide succinyltransferase): Plim_0621.
Step 6: Enzyme N6-(dihydrolipoyl)lysine => Enzyme N6-(lipoyl)lysine. Enzyme N6-(dihydrolipoyl)lysine + NAD+ <=> Enzyme N6-(lipoyl)lysine + NADH + H+ (R07618, EC 1.8.1.4). Catalysed by dihydrolipoyl dehydrogenase: Plim_3309.
Step 7: Succinyl-CoA <=> Succinate. ATP + Succinate + CoA <=> ADP + Orthophosphate + Succinyl-CoA (R00405, EC 6.2.1.5). Catalysed by succinyl-CoA synthetase alpha subunit: Plim_2405; succinyl-CoA synthetase beta subunit: Plim_2406.
Step 8: Succinate <=> Fumarate. Quinone + Succinate <=> Hydroquinone + Fumarate (R02164, EC 1.3.5.1). Catalysed by succinate dehydrogenase flavoprotein subunit: Plim_2452; succinate dehydrogenase iron-sulfur subunit: Plim_2453; succinate dehydrogenase cytochrome b subunit: Plim_2451.
Step 9: Fumarate <=> (S)-Malate. (S)-Malate <=> Fumarate + H2O (R01082, EC 4.2.1.2). Catalysed by fumarate hydratase, class II: Plim_0853.
Step 10: (S)-Malate <=> Oxaloacetate. (S)-Malate + NAD+ <=> Oxaloacetate + NADH + H+ (R00342, EC 1.1.1.37). Catalysed by malate dehydrogenase: Plim_1133.

[Glycine cleavage system (module M00621, complete in this genome)]
Step 1: Glycine + Lipoylprotein <=> [Protein]-S8-aminomethyldihydrolipoyllysine + CO2 (R03425, EC 1.4.4.2). Catalysed by glycine cleavage system P protein (glycine dehydrogenase) subunit 1: Plim_2595; glycine cleavage system P protein (glycine dehydrogenase) subunit 2: Plim_2596.
Step 2: [Protein]-S8-aminomethyldihydrolipoyllysine + Tetrahydrofolate <=> Dihydrolipoylprotein + 5,10-Methylenetetrahydrofolate + Ammonia (R04125, EC 2.1.2.10). Catalysed by glycine cleavage system T protein (aminomethyltransferase): Plim_2455.
Step 3: Dihydrolipoylprotein => Lipoylprotein. Dihydrolipoylprotein + NAD+ <=> Lipoylprotein + NADH + H+ (R03815, EC 1.8.1.4). Catalysed by dihydrolipoyl dehydrogenase: Plim_3309.
Step 4: From the substrate of step 2: Glycine + Tetrahydrofolate => Ammonia + 5,10-Methylenetetrahydrofolate. Glycine + Tetrahydrofolate + NAD+ <=> 5,10-Methylenetetrahydrofolate + Ammonia + CO2 + NADH + H+ (R01221, EC 1.4.1.27). Catalysed by glycine cleavage system P protein (glycine dehydrogenase) subunit 1: Plim_2595; glycine cleavage system P protein (glycine dehydrogenase) subunit 2: Plim_2596; dihydrolipoyl dehydrogenase: Plim_3309; glycine cleavage system T protein (aminomethyltransferase): Plim_2455; glycine cleavage system H protein: Plim_2594, Plim_3311.

[Cysteine biosynthesis, serine => cysteine (module M00021, complete in this genome)]
Step 1: L-Serine => O-Acetyl-L-serine. L-Serine + Acetyl-CoA <=> O-Acetyl-L-serine + CoA (R00586, EC 2.3.1.30). Catalysed by serine O-acetyltransferase: Plim_1307.
Step 2: O-Acetyl-L-serine + Hydrogen sulfide => L-Cysteine. O-Acetyl-L-serine + Hydrogen sulfide <=> L-Cysteine + Acetate (R00897, EC 2.5.1.47). Catalysed by cysteine synthase: Plim_2737, Plim_2776, Plim_3256.

[Phosphate acetyltransferase-acetate kinase pathway, acetyl-CoA => acetate (module M00579, complete in this genome)]
Step 1: Acetyl-CoA <=> Acetyl phosphate. Acetyl-CoA + Orthophosphate <=> CoA + Acetyl phosphate (R00230, EC 2.3.1.8). Catalysed by putative phosphotransacetylase: Plim_1757.
Step 2: Acetyl phosphate <=> Acetate. ATP + Acetate <=> ADP + Acetyl phosphate (R00315, EC 2.7.2.1). Catalysed by acetate kinase: Plim_1754.

[Formaldehyde assimilation, serine pathway (module M00346, partly present)]
Step 1: Glycine => L-Serine. 5,10-Methylenetetrahydrofolate + Glycine + H2O <=> Tetrahydrofolate + L-Serine (R00945, EC 2.1.2.1). Catalysed by glycine hydroxymethyltransferase: Plim_2187.
Step 2: L-Serine => Hydroxypyruvate. Reaction R00588. No gene is listed for this step.
Step 3: Hydroxypyruvate => D-Glycerate. Reaction R01388. No gene is listed for this step.
Step 4: D-Glycerate => 2-Phospho-D-glycerate. D-Glycerate + ATP <=> 2-Phospho-D-glycerate + ADP (R08572, EC 2.7.1.165). Catalysed by glycerate 2-kinase: Plim_1831.
Step 5: 2-Phospho-D-glycerate <=> Phosphoenolpyruvate. Reaction R00658 (Plim_2603), as in step 9 of module M00001.
Step 6: Phosphoenolpyruvate => Oxaloacetate. Orthophosphate + Oxaloacetate <=> H2O + Phosphoenolpyruvate + CO2 (R00345, EC 4.1.1.31). Catalysed by phosphoenolpyruvate carboxylase: Plim_2699.
Step 7: Oxaloacetate <=> (S)-Malate. Reaction R00342 (Plim_1133), as in step 10 of module M00009.
Step 8: (S)-Malate => L-Malyl-CoA. Reaction R01256. No gene is listed for this step.
Step 9: L-Malyl-CoA <=> Glyoxylate. Reaction R00473. No gene is listed for this step.
Step 10: Glyoxylate => Glycine. Reaction R00588. No gene is listed for this step.

[Semi-phosphorylative Entner-Doudoroff pathway, gluconate => glycerate-3P (module M00308, partly present)]
Step 1: D-Gluconic acid => 2-Dehydro-3-deoxy-D-gluconate. Reaction R01538. No gene is listed for this step.
Step 2: 2-Dehydro-3-deoxy-D-gluconate => 2-Dehydro-3-deoxy-6-phospho-D-gluconate. ATP + 2-Dehydro-3-deoxy-D-gluconate <=> ADP + 2-Dehydro-3-deoxy-6-phospho-D-gluconate (R01541, EC 2.7.1.45). Catalysed by 2-dehydro-3-deoxygluconokinase: Plim_2098, Plim_3346.
Step 3: 2-Dehydro-3-deoxy-6-phospho-D-gluconate <=> D-Glyceraldehyde 3-phosphate + Pyruvate (R05605, EC 4.1.2.14). Catalysed by 2-dehydro-3-deoxyphosphogluconate aldolase / (4S)-4-hydroxy-2-oxoglutarate aldolase: Plim_2059.
Step 4: D-Glyceraldehyde 3-phosphate <=> 3-Phospho-D-glyceroyl phosphate. Reaction R01061 (Plim_0647), as in step 6 of module M00001.
Step 5: 3-Phospho-D-glyceroyl phosphate <=> 3-Phospho-D-glycerate. Reaction R01512 (Plim_1252), as in step 7 of module M00001.

[Serine biosynthesis, glycerate-3P => serine (module M00020, partly present)]
Step 1: 3-Phospho-D-glycerate => 3-Phosphonooxypyruvate. 3-Phospho-D-glycerate + NAD+ <=> 3-Phosphonooxypyruvate + NADH + H+ (R01513, EC 1.1.1.95). Catalysed by D-3-phosphoglycerate dehydrogenase / 2-oxoglutarate reductase: Plim_1680, Plim_2827.
Step 2: 3-Phosphonooxypyruvate => O-Phospho-L-serine. O-Phospho-L-serine + 2-Oxoglutarate <=> 3-Phosphonooxypyruvate + L-Glutamate (R04173, EC 2.6.1.52). Catalysed by phosphoserine aminotransferase: Plim_1744.
Step 3: O-Phospho-L-serine => L-Serine. Reaction R00582. No gene is listed for this step.

[Further reactions]
Acetyl-CoA => Malonyl-CoA. ATP + Acetyl-CoA + HCO3- <=> ADP + Orthophosphate + Malonyl-CoA (R00742, EC 6.4.1.2). Catalysed by acetyl-CoA carboxylase, biotin carboxylase subunit: Plim_0063; acetyl-CoA carboxylase carboxyl transferase subunit alpha: Plim_2174; acetyl-CoA carboxylase carboxyl transferase subunit beta: Plim_0650; acetyl-CoA carboxylase biotin carboxyl carrier protein: Plim_0064.
D-Erythrose 4-phosphate + Glycerone phosphate => Sedoheptulose 1,7-bisphosphate. Sedoheptulose 1,7-bisphosphate <=> Glycerone phosphate + D-Erythrose 4-phosphate (R01829, EC 4.1.2.13). Catalysed by fructose-bisphosphate aldolase, class II: Plim_2153.
Pyruvate => Phosphoenolpyruvate. ATP + Pyruvate + Orthophosphate <=> AMP + Phosphoenolpyruvate + Diphosphate (R00206, EC 2.7.9.1). Catalysed by pyruvate, orthophosphate dikinase: Plim_2420.
(S)-Malate <=> Pyruvate. (S)-Malate + NAD+ <=> Pyruvate + CO2 + NADH + H+ (R00214, EC 1.1.1.38). Catalysed by malate dehydrogenase (oxaloacetate-decarboxylating): Plim_1786.
CO2 <=> Formylmethanofuran. Formylmethanofuran + 2 Oxidized ferredoxin + H2O <=> Methanofuran + 2 Reduced ferredoxin + CO2 + 2 H+ (R03015, EC 1.2.7.12). Catalysed by formylmethanofuran dehydrogenase subunit A: Plim_1687; formylmethanofuran dehydrogenase subunit B: Plim_2299; formylmethanofuran dehydrogenase subunit C: Plim_1421.
Formylmethanofuran => 5-Formyl-5,6,7,8-tetrahydromethanopterin. Formylmethanofuran + 5,6,7,8-Tetrahydromethanopterin <=> Methanofuran + 5-Formyl-5,6,7,8-tetrahydromethanopterin (R03390, EC 2.3.1.101). Catalysed by formylmethanofuran--tetrahydromethanopterin N-formyltransferase: Plim_0767.
5-Formyl-5,6,7,8-tetrahydromethanopterin <=> 5,10-Methenyltetrahydromethanopterin. 5,10-Methenyltetrahydromethanopterin + H2O <=> 5-Formyl-5,6,7,8-tetrahydromethanopterin + H+ (R03464, EC 3.5.4.27). Catalysed by methenyltetrahydromethanopterin cyclohydrolase: Plim_2586.
Acetate => Acetyl-CoA. ATP + Acetate + CoA <=> AMP + Diphosphate + Acetyl-CoA (R00235, EC 6.2.1.1). Catalysed by acetyl-CoA synthetase: Plim_4118.
10-Formyltetrahydrofolate => 5,10-Methenyltetrahydrofolate. 5,10-Methenyltetrahydrofolate + H2O <=> 10-Formyltetrahydrofolate + H+ (R01655, EC 3.5.4.9). Catalysed by methylenetetrahydrofolate dehydrogenase (NADP+) / methenyltetrahydrofolate cyclohydrolase: Plim_3436.
5,10-Methenyltetrahydrofolate => 5,10-Methylenetetrahydrofolate. 5,10-Methylenetetrahydrofolate + NADP+ <=> 5,10-Methenyltetrahydrofolate + NADPH (R01220, EC 1.5.1.5). Catalysed by methylenetetrahydrofolate dehydrogenase (NADP+) / methenyltetrahydrofolate cyclohydrolase: Plim_3436.
5,10-Methylenetetrahydrofolate => 5-Methyltetrahydrofolate. 5-Methyltetrahydrofolate + NAD+ <=> 5,10-Methylenetetrahydrofolate + NADH + H+ (R07168, EC 1.5.1.54). Catalysed by methylenetetrahydrofolate reductase (NADH): Plim_3996.
Oxaloacetate => Phosphoenolpyruvate. ATP + Oxaloacetate <=> ADP + Phosphoenolpyruvate + CO2 (R00341, EC 4.1.1.49). Catalysed by phosphoenolpyruvate carboxykinase (ATP): Plim_2259.
D-Ribose 5-phosphate <=> 5-Phospho-alpha-D-ribose 1-diphosphate. ATP + D-Ribose 5-phosphate <=> AMP + 5-Phospho-alpha-D-ribose 1-diphosphate (R01049, EC 2.7.6.1). Catalysed by ribose-phosphate pyrophosphokinase: Plim_0451, Plim_4145.
(Z)-But-2-ene-1,2,3-tricarboxylate <=> (2S,3R)-3-Hydroxybutane-1,2,3-tricarboxylate. (2S,3R)-3-Hydroxybutane-1,2,3-tricarboxylate <=> (Z)-But-2-ene-1,2,3-tricarboxylate + H2O (R04425, EC 4.2.1.99). Catalysed by aconitate hydratase A / 2-methylisocitrate dehydratase: Plim_2285.
Pyruvate => Acetyl-CoA. Pyruvate + CoA + NAD+ <=> Acetyl-CoA + CO2 + NADH + H+ (R00209, EC 1.2.1.104). Catalysed by pyruvate dehydrogenase E1 component: Plim_3532; dihydrolipoyl dehydrogenase: Plim_3309; pyruvate dehydrogenase E2 component (dihydrolipoyllysine-residue acetyltransferase): Plim_3533.
2-Oxoglutarate => Succinyl-CoA. 2-Oxoglutarate + CoA + NAD+ <=> Succinyl-CoA + CO2 + NADH + H+ (R08549, EC 1.2.1.105). Catalysed by 2-oxoglutarate dehydrogenase E1 component: Plim_0622; dihydrolipoyl dehydrogenase: Plim_3309; 2-oxoglutarate dehydrogenase E2 component (dihydrolipoamide succinyltransferase): Plim_0621.
alpha-D-Glucose 6-phosphate <=> beta-D-Fructose 6-phosphate (R02740, EC 5.3.1.9). Catalysed by glucose-6-phosphate isomerase: Plim_3994.
L-Serine => Ammonia + Pyruvate. L-Serine <=> Pyruvate + Ammonia (R00220, EC 4.3.1.17, 4.3.1.19). Catalysed by L-serine dehydratase: Plim_0116; threonine dehydratase: Plim_1722.
Formylmethanofuran => Formate. Formylmethanofuran + H2O <=> Formate + Methanofuran (R08060, EC 1.2.7.12). Catalysed by formylmethanofuran dehydrogenase subunit A: Plim_1687; formylmethanofuran dehydrogenase subunit B: Plim_2299; formylmethanofuran dehydrogenase subunit C: Plim_1421.
Formaldehyde => 5,10-Methylenetetrahydromethanopterin. 5,6,7,8-Tetrahydromethanopterin + Formaldehyde <=> 5,10-Methylenetetrahydromethanopterin + H2O (R08058, EC 4.2.1.147). Catalysed by 5,6,7,8-tetrahydromethanopterin hydro-lyase: Plim_1285, Plim_3519.
Links beta-D-Glucose and D-Glucono-1,5-lactone. beta-D-Glucose + NAD+ <=> D-Glucono-1,5-lactone + NADH + H+ (R01520, EC 1.1.1.47). Catalysed by glucose 1-dehydrogenase: Plim_3181.
D-Glucono-1,5-lactone => D-Gluconic acid. D-Glucono-1,5-lactone + H2O <=> D-Gluconic acid (R01519, EC 3.1.1.17). Catalysed by gluconolactonase: Plim_2162, Plim_3928.
Links beta-D-Glucose and D-Glucono-1,5-lactone. beta-D-Glucose + NADP+ <=> D-Glucono-1,5-lactone + NADPH + H+ (R01521, EC 1.1.1.47). Catalysed by glucose 1-dehydrogenase: Plim_3181.

[Other genes on the map]
Plim_4017: Alcohol dehydrogenase zinc-binding domain protein [K22969; EC 1.1.1.47]

[Modules complete in this genome]
Cysteine biosynthesis, serine => cysteine (M00021)
Citrate cycle, first carbon oxidation, oxaloacetate => 2-oxoglutarate (M00010)
Citrate cycle, second carbon oxidation, 2-oxoglutarate => oxaloacetate (M00011)
Glycolysis, core module involving three-carbon compounds (M00002)
Pentose phosphate pathway (Pentose phosphate cycle) (M00004)
PRPP biosynthesis, ribose-5P => PRPP (M00005)
Pentose phosphate pathway, oxidative phase, glucose-6P => ribulose-5P (M00006)
Glycolysis (Embden-Meyerhof pathway), glucose => pyruvate (M00001)
Pentose phosphate pathway, non-oxidative phase, fructose-6P => ribose-5P (M00007)
Citrate cycle (TCA cycle, Krebs cycle) (M00009)
Glycine cleavage system (M00621)
Phosphate acetyltransferase-acetate kinase pathway, acetyl-CoA => acetate (M00579)
CAM (Crassulacean acid metabolism), dark (M00168)
Pyruvate oxidation, pyruvate => acetyl-CoA (M00307)
